One subsystem of Gut microbiome atlas model msp_0017, a genome-scale metabolic model of Roseburia intestinalis (metagenomic species pangenome msp_0017): 58 reactions.
The model file names no subsystems; reactions are grouped by the subsystem or pathway that their identifiers have in BiGG, VMH, KEGG or MetaCyc, so a group may be only a fragment of its pathway.

1. rxn00107, EC 2.7.4.6
   ATP + 2'-Deoxy-5-hydroxymethylcytidine-5'-diphosphate <-> ADP + 2'-Deoxy-5-hydroxymethylcytidine-5'-triphosphate  (cytosol)

2. ATP:nucleoside-diphosphate phosphatransferase, EC 2.7.4.6
   ATP + UDP <-> ADP + UTP  (cytosol)

3. UTP:cytidine 5'-phosphotransferase, EC 2.7.1.48
   UTP + Cytidine -> UDP + CMP  (cytosol)

4. UTP:ammonia ligase(ADP-forming), EC 6.3.4.2
   ATP + NH3 + UTP <-> ADP + Phosphate + CTP + 2 H+  (cytosol)

5. CTP aminohydrolase, EC 3.5.4.13
   H2O + CTP + H+ -> NH3 + UTP  (cytosol)

6. UTP:ammonia ligase(ADP-forming), EC 6.3.4.2
   H2O + ATP + L-Glutamine + UTP -> ADP + Phosphate + L-Glutamate + CTP + 2 H+  (cytosol)

7. ATP:nucleoside-diphosphate phosphatransferase, EC 2.7.4.6
   ATP + CDP <-> ADP + CTP  (cytosol)

8. UTP:uridine 5'-phosphotransferase, EC 2.7.1.48
   UTP + Uridine -> UDP + UMP  (cytosol)

9. ATP:nucleoside-phosphate phosphotransferase, EC 2.7.4.4, 2.7.4.14, 2.7.4.22, 2.7.4.-
   ATP + UMP <-> ADP + UDP  (cytosol)

10. Uridine 5'-monophosphate phosphohydrolase, EC 3.1.3.5, 3.1.3.5
   H2O + UMP -> Phosphate + H+ + Uridine  (cytosol)

11. ATP:uridine 5'-phosphotransferase, EC 2.7.1.48
   ATP + Uridine -> ADP + UMP  (cytosol)

12. Orotidine-5'-phosphate carboxy-lyase, EC 4.1.1.23
   H+ + Orotidylic acid <-> CO2 + UMP  (cytosol)

13. GTP:uridine 5'-phosphotransferase, EC 2.7.1.48
   GTP + Uridine -> GDP + UMP  (cytosol)

14. ITP:uridine 5'-phosphotransferase, EC 2.7.1.48
   ITP + Uridine -> IDP + UMP  (cytosol)

15. Uridine:orthophosphate ribosyltransferase, EC 2.4.2.2, 2.4.2.3
   Phosphate + H+ + Uridine <-> Uracil + Ribose 1-phosphate  (cytosol)

16. UMP:pyrophosphate phosphoribosyltransferase, EC 2.4.2.9
   Uracil + PRPP -> PPi + UMP  (cytosol)

17. 5,6-Dihydrouracil:NAD+ oxidoreductase, EC 1.3.1.1
   NADH + H+ + Uracil -> NAD + Hydrouracil  (cytosol)

18. 5,6-Dihydrouracil amidohydrolase, EC 3.5.2.2
   H2O + Hydrouracil -> H+ + 3-Ureidopropanoate  (cytosol)

19. N-Carbamoyl-beta-alanine amidohydrolase, EC 3.5.1.6
   H2O + 2 H+ + 3-Ureidopropanoate -> CO2 + NH3 + beta-Alanine  (cytosol)

20. Uracil hydro-lyase (adding D-ribose 5-phosphate), EC 4.2.1.70
   Uracil + ribose-5-phosphate -> H2O + Pseudouridine 5'-phosphate  (cytosol)

21. deoxyuridine:orthophosphate 2-deoxy-D-ribosyltransferase, EC 2.4.2.1, 2.4.2.4, 2.4.2.23, 2.4.2.2
   Phosphate + H+ + Deoxyuridine <-> Uracil + deoxyribose-1-phosphate  (cytosol)

22. Thymidine:orthophosphate deoxyribosyltransferase, EC 2.4.2.4
   Phosphate + H+ + Thymidine <-> Thymine + deoxyribose-1-phosphate  (cytosol)

23. 5,6-Dihydrothymine:NAD+ oxidoreductase, EC 1.3.1.1
   NADH + H+ + Thymine -> NAD + Dihydrothymine  (cytosol)

24. 5,6-Dihydrothymine amidohydrolase, EC 3.5.2.2
   H2O + Dihydrothymine -> H+ + 3-Ureidoisobutyrate  (cytosol)

25. 3-Ureidoisobutyrate amidohydrolase, EC 3.5.1.6
   H2O + 2 H+ + 3-Ureidoisobutyrate -> CO2 + NH3 + 3-Aminoisobutanoate  (cytosol)

26. Cytidine:orthophosphate alpha-D-ribosyltransferase, EC 2.4.2.2
   Phosphate + H+ + Cytidine <-> Cytosine + Ribose 1-phosphate  (cytosol)

27. Cytidine-5'-monophosphate phosphoribo(deoxyribo)hydrolase, EC 3.2.2.10
   H2O + CMP <-> ribose-5-phosphate + Cytosine  (cytosol)

28. dGTP:uridine 5'-phosphotransferase, EC 2.7.1.48
   dGTP + Uridine -> UMP + dGDP  (cytosol)

29. dUTP:uridine 5'-phosphotransferase, EC 2.7.1.48
   Uridine + dUTP -> UMP + dUDP  (cytosol)

30. ATP:dTMP phosphotransferase, EC 2.7.4.4, 2.7.4.9
   ATP + dUMP <-> ADP + dUDP  (cytosol)

31. ATP:nucleoside-diphosphate phosphatransferase, EC 2.7.4.6
   ATP + dUDP <-> ADP + dUTP  (cytosol)

32. dUTP nucleotidohydrolase, EC 3.6.1.19, 3.6.1.23
   H2O + dUTP -> PPi + dUMP  (cytosol)

33. 5'-nucleotidase (dUMP), EC 3.1.3.5, 3.1.3.5
   H2O + dUMP -> Phosphate + H+ + Deoxyuridine  (cytosol)

34. ATP:deoxyuridine 5'-phosphotransferase, EC 2.7.1.21
   ATP + Deoxyuridine -> ADP + dUMP  (cytosol)

35. dUTP:cytidine 5'-phosphotransferase, EC 2.7.1.48
   dUTP + Cytidine -> CMP + dUDP  (cytosol)

36. Ribonucleotide reductase: UTP, EC 1.17.4.2
   UTP + trdrd -> H2O + dUTP + trdox  (cytosol)

37. Cytidine-5'-monophosphate phosphohydrolase, EC 3.1.3.5, 3.1.3.5
   H2O + CMP -> Phosphate + H+ + Cytidine  (cytosol)

38. ATP:cytidine 5'-phosphotransferase, EC 2.7.1.48
   ATP + Cytidine -> ADP + CMP  (cytosol)

39. GTP:cytidine 5'-phosphotransferase, EC 2.7.1.48
   GTP + Cytidine -> GDP + CMP  (cytosol)

40. ITP:cytidine 5'-phosphotransferase, EC 2.7.1.48
   ITP + Cytidine -> CMP + IDP  (cytosol)

41. Cytidine aminohydrolase, EC 3.5.4.5
   H2O + H+ + Cytidine -> NH3 + Uridine  (cytosol)

42. dGTP:cytidine 5'-phosphotransferase, EC 2.7.1.48
   dGTP + Cytidine -> CMP + dGDP  (cytosol)

43. ATP:CMP phosphotransferase, EC 2.7.4.14
   ATP + CMP <-> ADP + CDP  (cytosol)

44. Carbon-dioxide:L-glutamine amido-ligase (ADP-forming,, EC 6.3.5.5
   H2O + 2 ATP + L-Glutamine + H2CO3 -> 2 ADP + Phosphate + L-Glutamate + H+ + Carbamoylphosphate  (cytosol)

45. Carbamoyl-phosphate:L-aspartate carbamoyltransferase, EC 2.1.3.2
   L-Aspartate + Carbamoylphosphate -> Phosphate + 2 H+ + N-Carbamoyl-L-aspartate  (cytosol)

46. (S)-Dihydroorotate amidohydrolase, EC 3.5.2.3
   H2O + S-Dihydroorotate <-> H+ + N-Carbamoyl-L-aspartate  (cytosol)

47. P1,P4-Bis(5'-nucleosyl)-tetraphosphate nucleotidohydrolase, EC 3.6.1.17
   H2O + UppppU -> UTP + UMP  (cytosol)

48. (S)-Dihydroorotate:(acceptor) oxidoreductase, EC 1.3.1.14, 1.3.99.11, 1.3.3.2
   NADH + H+ + Orotate -> NAD + S-Dihydroorotate  (cytosol)

49. Orotidine-5'-phosphate:pyrophosphate phosphoribosyltransferase, EC 2.4.2.10
   PRPP + Orotate -> PPi + Orotidylic acid  (cytosol)

50. ATP:dTMP phosphotransferase, EC 2.7.4.12, 2.7.4.9
   ATP + dTMP <-> ADP + dTDP  (cytosol)

51. Deoxycytidine aminohydrolase, EC 3.5.4.14, 3.5.4.5
   H2O + H+ + Deoxycytidine -> NH3 + Deoxyuridine  (cytosol)

52. ATP:pseudouridine 5'-phosphotransferase, EC 2.7.1.83
   ATP + Pseudouridine -> ADP + Pseudouridine 5'-phosphate  (cytosol)

53. 2',3'-Cyclic UMP 3'-nucleotidohydrolase, EC 3.1.4.16
   H2O + 2',3'-Cyclic UMP -> 3'-UMP  (cytosol)

54. Uridine 3'-monophosphate phosphohydrolase, EC 3.1.3.6
   H2O + 3'-UMP -> Phosphate + H+ + Uridine  (cytosol)

55. 2',3'-Cyclic CMP 3'-nucleotidohydrolase, EC 3.1.4.16
   H2O + 2',3'-Cyclic CMP -> 3'-CMP  (cytosol)

56. Cytidine 3'-phosphate phosphohydrolase, EC 3.1.3.6
   H2O + 3'-CMP -> Phosphate + H+ + Cytidine  (cytosol)

57. TRDR, EC 1.6.4.5, 1.8.1.9
   NADP + trdrd -> NADPH + H+ + trdox  (cytosol)

58. 2'-Deoxyuridine 5'-diphosphate:oxidized-thioredoxin, EC 1.17.4.1
   UDP + trdrd -> H2O + dUDP + trdox  (cytosol)

Subsystem: Pyrimidine metabolism